Glycine, serine and threonine metabolism - Rhizobium sp. N731
KEGG pathway rhx00260
Organism: Rhizobium sp. N731 (Prokaryotes > Bacteria > Alphaproteobacteria > Rhizobium)
Genes are placed on KEGG's reference pathway by orthology. The organism may not use every step.
Class: Metabolism > Amino acid metabolism

[Threonine biosynthesis, aspartate => homoserine => threonine (module M00018, complete in this genome)]
Step 1: L-Aspartate => 4-Phospho-L-aspartate. ATP + L-Aspartate <=> ADP + 4-Phospho-L-aspartate (R00480, EC 2.7.2.4). Catalysed by aspartate kinase: lysC (AMK02_CH03865).
Step 2: 4-Phospho-L-aspartate => L-Aspartate 4-semialdehyde. L-Aspartate 4-semialdehyde + Orthophosphate + NADP+ <=> 4-Phospho-L-aspartate + NADPH + H+ (R02291, EC 1.2.1.11). Catalysed by aspartate-semialdehyde dehydrogenase: asd (AMK02_CH04236).
Step 3: L-Aspartate 4-semialdehyde <=> L-Homoserine. L-Homoserine + NAD+ <=> L-Aspartate 4-semialdehyde + NADH + H+ (R01773, EC 1.1.1.3). Catalysed by homoserine dehydrogenase: hom (AMK02_CH01943). Alternatively: L-Homoserine + NADP+ <=> L-Aspartate 4-semialdehyde + NADPH + H+ (R01775, EC 1.1.1.3). Catalysed by homoserine dehydrogenase: hom.
Step 4: L-Homoserine => O-Phospho-L-homoserine. ATP + L-Homoserine <=> ADP + O-Phospho-L-homoserine (R01771, EC 2.7.1.39). Catalysed by homoserine kinase type II: thrB (AMK02_CH01006).
Step 5: O-Phospho-L-homoserine => L-Threonine. O-Phospho-L-homoserine + H2O <=> L-Threonine + Orthophosphate (R01466, EC 4.2.3.1). Catalysed by threonine synthase: thrC (AMK02_CH01024).

[Ectoine degradation, ectoine => aspartate (module M00919, complete in this genome)]
Step 1: Ectoine => N(alpha)-Acetyl-L-2,4-diaminobutyrate. Ectoine + H2O <=> N(alpha)-Acetyl-L-2,4-diaminobutyrate (R09800, EC 3.5.4.44). Catalysed by ectoine hydrolase: eutD (AMK02_PD00140).
Step 2: N(alpha)-Acetyl-L-2,4-diaminobutyrate => L-2,4-Diaminobutanoate. N(alpha)-Acetyl-L-2,4-diaminobutyrate + H2O <=> L-2,4-Diaminobutanoate + Acetate (R09801, EC 3.5.1.125). Catalysed by N2-acetyl-L-2,4-diaminobutanoate deacetylase: eutE (AMK02_PD00139).
Step 3: L-2,4-Diaminobutanoate => L-Aspartate 4-semialdehyde. L-Glutamate + L-Aspartate 4-semialdehyde <=> 2-Oxoglutarate + L-2,4-Diaminobutanoate (R06977, EC 2.6.1.76). Catalysed by L-2,4-diaminobutyrate transaminase: AMK02_PD00151.
Step 4: L-Aspartate 4-semialdehyde => L-Aspartate. L-Aspartate 4-semialdehyde + NAD+ + H2O <=> L-Aspartate + NADH + H+ (R09805, EC 1.2.1.-). Catalysed by aspartate-semialdehyde dehydrogenase: AMK02_PD00150.

[Serine biosynthesis, glycerate-3P => serine (module M00020, complete in this genome)]
Step 1: 3-Phospho-D-glycerate <=> 3-Phosphonooxypyruvate. 3-Phospho-D-glycerate + NAD+ <=> 3-Phosphonooxypyruvate + NADH + H+ (R01513, EC 1.1.1.95). Catalysed by D-3-phosphoglycerate dehydrogenase / 2-oxoglutarate reductase: serA (AMK02_CH03559).
Step 2: 3-Phosphonooxypyruvate <=> O-Phospho-L-serine. O-Phospho-L-serine + 2-Oxoglutarate <=> 3-Phosphonooxypyruvate + L-Glutamate (R04173, EC 2.6.1.52). Catalysed by phosphoserine aminotransferase: serC (AMK02_CH03560).
Step 3: O-Phospho-L-serine => L-Serine. O-Phospho-L-serine + H2O <=> L-Serine + Orthophosphate (R00582, EC 3.1.3.3). Catalysed by phosphoserine phosphatase: AMK02_CH02888.

[Betaine biosynthesis, choline => betaine (module M00555, complete in this genome)]
Step 1: Choline => Betaine aldehyde. Choline + Acceptor <=> Betaine aldehyde + Reduced acceptor (R01025, EC 1.1.99.1). Catalysed by choline dehydrogenase: betA (AMK02_CH01175).
Step 2: Betaine aldehyde => Betaine. Betaine aldehyde + NAD+ + H2O <=> Betaine + NADH + 2 H+ (R02565, EC 1.2.1.8). Catalysed by betaine-aldehyde dehydrogenase: betB (AMK02_CH01176), AMK02_PD00375. Alternatively: Betaine aldehyde + NADP+ + H2O <=> Betaine + NADPH + 2 H+ (R02566, EC 1.2.1.8). Catalysed by betaine-aldehyde dehydrogenase: betB, AMK02_PD00375.

[Glycine cleavage system (module M00621, complete in this genome)]
Step 1: Glycine + Lipoylprotein <=> [Protein]-S8-aminomethyldihydrolipoyllysine + CO2 (R03425, EC 1.4.4.2). Catalysed by glycine cleavage system P protein (glycine dehydrogenase): gcvP (AMK02_CH02313).
Step 2: [Protein]-S8-aminomethyldihydrolipoyllysine + Tetrahydrofolate <=> Dihydrolipoylprotein + 5,10-Methylenetetrahydrofolate + Ammonia (R04125, EC 2.1.2.10). Catalysed by glycine cleavage system T protein (aminomethyltransferase): gcvT (AMK02_CH02311).
Step 3: Dihydrolipoylprotein => Lipoylprotein. Dihydrolipoylprotein + NAD+ <=> Lipoylprotein + NADH + H+ (R03815, EC 1.8.1.4). Catalysed by dihydrolipoyl dehydrogenase: lpdA (AMK02_CH02009), AMK02_CH04008, lpdV (AMK02_PB00090).
Step 4: From the substrate of step 2: Glycine + Tetrahydrofolate => Ammonia + 5,10-Methylenetetrahydrofolate. Glycine + Tetrahydrofolate + NAD+ <=> 5,10-Methylenetetrahydrofolate + Ammonia + CO2 + NADH + H+ (R01221, EC 1.4.1.27). Catalysed by glycine cleavage system P protein (glycine dehydrogenase): gcvP; dihydrolipoyl dehydrogenase: lpdA, AMK02_CH04008, lpdV; glycine cleavage system T protein (aminomethyltransferase): gcvT; glycine cleavage system H protein: gcvH (AMK02_CH02312).

[Betaine degradation, bacteria, betaine => pyruvate (module M00975, partly present)]
Step 1: Betaine => N,N-Dimethylglycine. Betaine + NADH + H+ + Oxygen <=> N,N-Dimethylglycine + NAD+ + Formaldehyde + H2O (R13016, EC 1.14.13.251). Catalysed by glycine betaine monooxygenase A: AMK02_CH00940, AMK02_PD00327; glycine betaine monooxygenase B: AMK02_PD00328.
Step 2: N,N-Dimethylglycine => Sarcosine. Reaction R01564 or R01565 or R13028. No gene is listed for this step.
Step 3: Sarcosine => Glycine. Sarcosine + H2O + Oxygen <=> Glycine + Formaldehyde + Hydrogen peroxide (R00610, EC 1.5.3.1). Catalysed by sarcosine oxidase, subunit alpha: soxA-1 (AMK02_CH03716); sarcosine oxidase, subunit beta: soxB-1 (AMK02_CH03718); sarcosine oxidase, subunit delta: soxD-1 (AMK02_CH03717); sarcosine oxidase, subunit gamma: soxG-1 (AMK02_CH03715). Alternatively: Sarcosine + Tetrahydrofolate + Oxygen <=> Glycine + 5,10-Methylenetetrahydrofolate + Hydrogen peroxide (R12967, EC 1.5.3.24). Catalysed by sarcosine oxidase, subunit alpha: soxA-1; sarcosine oxidase, subunit beta: soxB-1; sarcosine oxidase, subunit delta: soxD-1; sarcosine oxidase, subunit gamma: soxG-1.
Step 4: Glycine <=> L-Serine. 5,10-Methylenetetrahydrofolate + Glycine + H2O <=> Tetrahydrofolate + L-Serine (R00945, EC 2.1.2.1). Catalysed by glycine hydroxymethyltransferase: glyA (AMK02_CH01557).
Step 5: L-Serine => Pyruvate. L-Serine <=> Pyruvate + Ammonia (R00220, EC 4.3.1.17, 4.3.1.19). Catalysed by L-serine dehydratase: sdaA (AMK02_CH02283); threonine dehydratase: ilvA (AMK02_CH01814), AMK02_CH03650, eutB (AMK02_PD00142), tdcB (AMK02_PD00316); L-serine/L-threonine ammonia-lyase: AMK02_CH04228.

[Further reactions]
* N(gamma)-Acetyldiaminobutyrate => Ectoine. N(gamma)-Acetyldiaminobutyrate <=> H2O + Ectoine (R06979, EC 4.2.1.108). Catalysed by L-ectoine synthase: ectC-1 (AMK02_CH00967), ectC-2 (AMK02_PC00060).
* 5-Hydroxyectoine <=> (2S,3S)-2-Acetamido-3-hydroxy-4-aminobutyrate. 5-Hydroxyectoine + H2O <=> (2S,3S)-2-Acetamido-3-hydroxy-4-aminobutyrate (R13638, EC 3.5.4.44). Catalysed by ectoine hydrolase: eutD.
* (2S,3S)-2-Acetamido-3-hydroxy-4-aminobutyrate => 4-Amino-L-allothreonine. (2S,3S)-2-Acetamido-3-hydroxy-4-aminobutyrate + H2O <=> 4-Amino-L-allothreonine + Acetate (R13639, EC 3.5.1.125). Catalysed by N2-acetyl-L-2,4-diaminobutanoate deacetylase: eutE.
* L-Threonine <=> Glycine. L-Threonine <=> Glycine + Acetaldehyde (R00751, EC 4.1.2.48). Catalysed by threonine aldolase: ltaE (AMK02_CH03680).
* Glycine <=> L-2-Amino-3-oxobutanoic acid. Acetyl-CoA + Glycine <=> CoA + L-2-Amino-3-oxobutanoic acid (R00371, EC 2.3.1.29). Catalysed by glycine C-acetyltransferase: kbl (AMK02_CH03046).
* Aminoacetone => Methylglyoxal. Aminoacetone + H2O + Oxygen <=> Methylglyoxal + Ammonia + Hydrogen peroxide (R02529, EC 1.4.3.4). Catalysed by monoamine oxidase: AMK02_PE00426.
* Glycine => 5-Aminolevulinate. Succinyl-CoA + Glycine <=> 5-Aminolevulinate + CoA + CO2 (R00830, EC 2.3.1.37). Catalysed by 5-aminolevulinate synthase: hemA-1 (AMK02_CH03970), hemA-2 (AMK02_PB00132).
* Glycine <=> L-Allothreonine. L-Allothreonine <=> Glycine + Acetaldehyde (R06171, EC 4.1.2.48). Catalysed by threonine aldolase: ltaE.
* L-Threonine => 2-Oxobutanoate. L-Threonine <=> 2-Oxobutanoate + Ammonia (R00996, EC 4.3.1.19). Catalysed by threonine dehydratase: ilvA, AMK02_CH03650, eutB, tdcB; L-serine/L-threonine ammonia-lyase: AMK02_CH04228.
* L-Threonine => L-2-Amino-3-oxobutanoic acid. L-Threonine + NAD+ <=> L-2-Amino-3-oxobutanoic acid + NADH + H+ (R01465, EC 1.1.1.103). Catalysed by threonine 3-dehydrogenase: tdh (AMK02_CH03045).
* L-Serine => Phosphatidylserine. CDP-diacylglycerol + L-Serine <=> CMP + Phosphatidylserine (R01800, EC 2.7.8.8). Catalysed by CDP-diacylglycerol---serine O-phosphatidyltransferase: pssA (AMK02_CH01458).
* L-Serine => L-Tryptophan. L-Serine + Indoleglycerol phosphate <=> L-Tryptophan + D-Glyceraldehyde 3-phosphate + H2O (R02722, EC 4.2.1.20). Catalysed by tryptophan synthase alpha chain: trpA (AMK02_CH00022); tryptophan synthase beta chain: trpB (AMK02_CH00021).
* D-Glycerate <=> Hydroxypyruvate. D-Glycerate + NAD+ <=> Hydroxypyruvate + NADH + H+ (R01388, EC 1.1.1.81). Catalysed by glyoxylate/hydroxypyruvate reductase: ghrA-1 (AMK02_CH00186), ghrA-2 (AMK02_PD00291).
* D-Glycerate <=> Hydroxypyruvate. D-Glycerate + NADP+ <=> Hydroxypyruvate + NADPH + H+ (R01392, EC 1.1.1.79, 1.1.1.81). Catalysed by glyoxylate/hydroxypyruvate reductase: ghrA-1, ghrA-2.
* D-Glycerate => 2-Phospho-D-glycerate. D-Glycerate + ATP <=> 2-Phospho-D-glycerate + ADP (R08572, EC 2.7.1.165). Catalysed by glycerate 2-kinase: ttuD (AMK02_CH01844).
* 2-Phospho-D-glycerate <=> 3-Phospho-D-glycerate (R01518, EC 5.4.2.11). Catalysed by 2,3-bisphosphoglycerate-dependent phosphoglycerate mutase: gpmA-1 (AMK02_CH00176), AMK02_CH02425, gpmA-2 (AMK02_PC00152).

[Modules complete in this genome]
* Serine biosynthesis, glycerate-3P => serine (M00020)
* Threonine biosynthesis, aspartate => homoserine => threonine (M00018)
* Betaine biosynthesis, choline => betaine (M00555)
* Glycine cleavage system (M00621)
* Ectoine degradation, ectoine => aspartate (M00919)
